Glycolysis/gluconeogenesis in Escherichia coli O91 H21 str B2F1
Subsystem of AGORA2 Escherichia coli O91 H21 str B2F1, a genome-scale metabolic model of Escherichia coli O91 H21 str B2F1, version 2.01. It holds 33 reactions and 43 genes.

1. 6-phospho-beta-glucosidase (6PHBG), EC 3.2.1.86
   H2O + Salicin 6-phosphate => 2-(Hydroxymethyl)phenol + D-Glucose 6-phosphate  (cytosol)
   Genes: KEO_RS0101675 or KEO_RS0100910 or KEO_RS0108010
   MetaNetX MNXR68225

2. alpha-D-Glucose 6-phosphate ketol-isomerase (G6PI), EC 5.3.1.9
   D-Glucose 6-phosphate <=> beta-D-glucose 6-phosphate  (cytosol)
   Genes: KEO_RS0104760
   MetaNetX MNXR69084

3. beta-D-Glucose 6-phosphate ketol-isomerase (G6PI3), EC 5.3.1.9
   beta-D-glucose 6-phosphate <=> D-Fructose 6-phosphate  (cytosol)
   Genes: KEO_RS0104760
   MetaNetX MNXR82946

4. Phosphofructokinase (PFK), EC 2.7.1.11
   ATP + D-Fructose 6-phosphate => ADP + D-Fructose 1,6-bisphosphate + H+  (cytosol)
   Genes: 1078030.1.3462_23.peg or 1078030.1.779_22.peg
   MetaNetX MNXR102507

5. Fructose-Bisphosphate Aldolase (FBA), EC 4.1.2.13
   D-Fructose 1,6-bisphosphate <=> Dihydroxyacetone phosphate + Glyceraldehyde 3-phosphate  (cytosol)
   Genes: 1078030.1.1627_5.peg or 1078030.1.4107_4.peg
   Rhea 14732; KEGG R01068; MetaNetX MNXR99459

6. Triose-Phosphate Isomerase (TPI), EC 5.3.1.1
   Dihydroxyacetone phosphate <=> Glyceraldehyde 3-phosphate  (cytosol)
   Genes: 1078030.1.776_45.peg
   KEGG R01015; MetaNetX MNXR104918

7. Glyceraldehyde-3-Phosphate Dehydrogenase (GAPD), EC 1.2.1.12, 1.2.1.59
   Glyceraldehyde 3-phosphate + NAD+ + phosphate <=> 3-Phospho-D-glyceroyl phosphate + H+ + NADH  (cytosol)
   Genes: 1078030.1.14_11.peg
   Rhea 10303; KEGG R01061; MetaNetX MNXR100040

8. Acylphosphatase (ACYP), EC 3.6.1.7
   3-Phospho-D-glyceroyl phosphate + H2O => 3-Phospho-D-glycerate + H+ + phosphate  (cytosol)
   Genes: KEO_RS0113525
   KEGG R01515; MetaNetX MNXR95410

9. Phosphoglycerate Kinase (PGK), EC 2.7.2.3
   3-Phospho-D-glycerate + ATP <=> 3-Phospho-D-glyceroyl phosphate + ADP  (cytosol)
   Genes: 1078030.1.1628_30.peg
   Rhea 14804; KEGG R01512; MetaNetX MNXR102538

10. Phosphoglycerate Mutase (PGM), EC 5.4.2.1, 5.4.2.11, 5.4.2.12
   D-Glycerate 2-phosphate <=> 3-Phospho-D-glycerate  (cytosol)
   Genes: 1078030.1.3009_33.peg or 1078030.1.3760_33.peg
   Rhea 15904; KEGG R01518; MetaNetX MNXR102547

11. Fructose-Bisphosphatase (FBP), EC 3.1.3.11
   D-Fructose 1,6-bisphosphate + H2O => D-Fructose 6-phosphate + phosphate  (cytosol)
   Genes: 1078030.1.1637_10.peg or 1078030.1.704_8.peg or 1078030.1.770_10.peg
   MetaNetX MNXR99465

12. Glucose-6-Phosphate Isomerase (PGI), EC 5.3.1.9
   D-Glucose 6-phosphate <=> D-Fructose 6-phosphate  (cytosol)
   Genes: 1078030.1.950_27.peg
   MetaNetX MNXR102535

13. phosphoglucomutase (PGMT2), EC 5.4.2.2
   beta D-Glucose 1-phosphate <=> beta-D-glucose 6-phosphate  (cytosol)
   Genes: KEO_RS0118535
   MetaNetX MNXR6562

14. Phosphoglucomutase (PGMT), EC 5.4.2.2, 5.4.2.5, 5.4.2.8
   D-Glucose 1-phosphate <=> D-Glucose 6-phosphate  (cytosol)
   Genes: KEO_RS0115230
   KEGG R08639; MetaNetX MNXR102548

15. Salicin 6 phosphate glucohydrolase (6PHBG2), EC 3.2.1.86
   H2O + Salicin 6-phosphate => 2-(Hydroxymethyl)phenol + beta-D-glucose 6-phosphate  (cytosol)
   Genes: KEO_RS0116440 or (KEO_RS0101675 or KEO_RS0108010 or KEO_RS0100910)
   MetaNetX MNXR54928

16. Arbutin 6-phosphate glucohydrolase (AB6PGH), EC 3.2.1.86
   Arbutin 6-phosphate + H2O => D-Glucose 6-phosphate + Hydroquinone  (cytosol)
   Genes: KEO_RS0101675 or KEO_RS0100910 or KEO_RS0108010
   MetaNetX MNXR80352

17. Arbutin 6-phosphate glucohydrolase (AB6PGH2), EC 3.2.1.86
   Arbutin 6-phosphate + H2O => beta-D-glucose 6-phosphate + Hydroquinone  (cytosol)
   Genes: KEO_RS0116440 or (KEO_RS0101675 or KEO_RS0100910 or KEO_RS0108010)
   MetaNetX MNXR79708

18. Acetyl Coenzyme A Synthetase (ACS), EC 6.2.1.1
   Acetate + ATP + CoA => Acetyl-CoA + AMP + Diphosphate  (cytosol)
   Genes: KEO_RS0105005
   Rhea 23179; KEGG R00235; MetaNetX MNXR95413

19. pyruvate dehydrogenase (dihydrolipoamide) reversible (PDHbr), EC 2.3.1.12
   S-Acetyldihydrolipoamide + CoA <=> Acetyl-CoA + dihydrolipoamide  (cytosol)
   Genes: KEO_RS0119015
   MetaNetX MNXR55828

20. pyruvate dehydrogenase (dihydrolipoamide dehydrogenase) (PDHc), EC 1.8.1.4
   dihydrolipoamide + NAD+ => H+ + lipoamide + NADH  (cytosol)
   Genes: KEO_RS0119010 or KEO_RS0119010 or KEO_RS0102110
   MetaNetX MNXR55548

21. alcohol dehydrogenase (ethanol) (ALCD2x), EC 1.1.1.1, 1.1.1.71
   Ethanol + NAD+ <=> Acetaldehyde + H+ + NADH  (cytosol)
   Genes: KEO_RS0103705 or KEO_RS0108650 or KEO_RS0102235 or KEO_RS0115120 or KEO_RS0114140 or KEO_RS0104325
   Rhea 25293; KEGG R00754; MetaNetX MNXR95725

22. 6-phospho-beta-glucosidase (BGLA1), EC 3.2.1.86
   6-Phospho-beta-D-glucosyl-(1,4)-D-glucose + H2O => D-Glucose 6-phosphate + D-glucose  (cytosol)
   Genes: KEO_RS0108010 or KEO_RS0100910 or KEO_RS0101675
   MetaNetX MNXR93692

23. aldose 1-epimerase (glucose), reversible (GALM1r), EC 5.1.3.3
   beta D-glucose <=> D-glucose  (cytosol)
   Genes: KEO_RS0115670 or KEO_RS0104310
   MetaNetX MNXR93728

24. Hexokinase (D-Glucose:ATP) (HEX1), EC 2.7.1.1, 2.7.1.2
   ATP + D-glucose => ADP + D-Glucose 6-phosphate + H+  (cytosol)
   Genes: KEO_RS0122845
   Rhea 17828; KEGG R00299; MetaNetX MNXR100612

25. Enolase (ENO), EC 4.2.1.11
   D-Glycerate 2-phosphate <=> H2O + Phosphoenolpyruvate  (cytosol)
   Genes: 1078030.1.1473_3.peg
   Rhea 10167; KEGG R00658; MetaNetX MNXR97932

26. Pyruvate Kinase (PYK), EC 2.7.1.40
   ADP + H+ + Phosphoenolpyruvate => ATP + Pyruvate  (cytosol)
   Genes: 1078030.1.3251_36.peg or 1078030.1.3416_36.peg
   Rhea 18160; KEGG R00200; MetaNetX MNXR103371

27. L-Lactate Dehydrogenase (LDH_L), EC 1.1.1.27
   L-lactate + NAD+ <=> H+ + NADH + Pyruvate  (cytosol)
   Genes: KEO_RS0100335
   Rhea 23447; KEGG R00703; MetaNetX MNXR101040

28. phosphoenolpyruvate synthase (PPS), EC 2.7.9.2
   ATP + H2O + Pyruvate => AMP + 2 H+ + Phosphoenolpyruvate + phosphate  (cytosol)
   Genes: KEO_RS0118005
   MetaNetX MNXR4414

29. fructose-1-phosphate kinase (FRUK), EC 2.7.1.56
   ATP + D-Fructose 1-phosphate => ADP + D-Fructose 1,6-bisphosphate + H+  (cytosol)
   Genes: KEO_RS0121775 and unknown gene
   MetaNetX MNXR2301

30. Glucose-1-phosphatase, irreversible (G1PPi)
   D-Glucose 1-phosphate + H2O => D-glucose + phosphate  (cytosol)
   Genes: KEO_RS0120675

31. glucose-1-phosphate adenylyltransferase (GLGC), EC 2.7.7.27
   ATP + D-Glucose 1-phosphate + H+ => ADP alpha-D-glucoside(2-) + Diphosphate  (cytosol)
   Genes: KEO_RS0105465 and unknown gene
   MetaNetX MNXR33815

32. ATPD-glucose 6-phosphotransferase (HEXb), EC 2.7.1.1
   ATP + beta D-glucose => ADP + beta-D-glucose 6-phosphate + H+  (cytosol)
   Genes: KEO_RS0122845
   MetaNetX MNXR5673

33. Phosphofructokinase (PFK_2), EC 2.7.1.11
   ATP + D-Tagatose 6-phosphate => ADP + H+ + D-Tagatose 1,6-biphosphate  (cytosol)
   Genes: (unknown gene and KEO_RS0121775) or KEO_RS0103915
   MetaNetX MNXR4173